Quorum sensing - Bifidobacterium animalis subsp. lactis BLC1
KEGG pathway bbc02024
Organism: Bifidobacterium animalis subsp. lactis BLC1 (Prokaryotes > Bacteria > Actinomycetota > Bifidobacterium)
Projected from a reference pathway through KEGG orthologs, so not all of it need apply to this organism.
Class: Cellular Processes > Cellular community - prokaryotes

Interactions and regulation (reference wiring, genes placed by orthology)
- Key: -> activation, -| inhibition, => induced expression, =| repressed expression, --- binding, -+- dissociation, ..> indirect effect, -/- lost interaction, ... state change.
- BLC1_0558 [luxS] is linked to R-THMF (relation type not given)

Genes
- BLC1_0558: S-ribosylhomocysteinase [K07173; EC 4.4.1.21]
- BLC1_0749: anthranilate synthase component I [K01657; EC 4.1.3.27]
- BLC1_1360: glycosyltransferase, group 2 family protein [K12990; EC 2.4.1.-]
- BLC1_1341: glycosyl transferase, family 2 [K12990; EC 2.4.1.-]
- BLC1_1348: glycosyl transferase, group 2 family protein [K12990; EC 2.4.1.-]
- BLC1_1359: glycosyltransferase, group 2 family protein [K12990; EC 2.4.1.-]
- BLC1_0323: phospho-2-dehydro-3-deoxyheptonate aldolase [K01626; EC 2.5.1.54]
- BLC1_0325: phospho-2-dehydro-3-deoxyheptonate aldolase [K01626; EC 2.5.1.54]
- BLC1_0422: amino acid transporter [K20265]
- BLC1_0167: branched-chain amino acid ABC transporter, substrate-binding protein [K01999]
- BLC1_0127: branched-chain amino acid ABC transporter, substrate-binding protein [K01999]
- BLC1_0123: branched-chain amino acid ABC transporter, permease component [K01997]
- BLC1_0124: branched-chain amino acid ABC transporter, permease protein [K01998]
- BLC1_0125: branched-chain amino acid ABC transporter, ATP-binding protein [K01995]
- BLC1_0126: branched-chain amino acid ABC transporter, ATP-binding protein [K01996]
- BLC1_0863: long-chain-fatty-acid-CoA ligase [K01897; EC 6.2.1.3]
- BLC1_0736: long-chain-fatty acid CoA ligase [K01897; EC 6.2.1.3]
- BLC1_1363: long-chain-fatty acid CoA ligase [K01897; EC 6.2.1.3]
- BLC1_0651: long-chain-fatty-acid--CoA ligase [K01897; EC 6.2.1.3]
- BLC1_1315: transcriptional regulator, Crp/Fnr family [K10914]
- BLC1_1405: secreted beta-mannosidase [K01218; EC 3.2.1.78]
- BLC1_1105: ABC transporter, periplasmic component [K15580]
- BLC1_1243: ABC-type transpoter [K15580]
- BLC1_1104: ABC transporter, permease protein [K15581]
- BLC1_1103: ABC transporter, permease protein [K15582]
- BLC1_1102: ABC transporter, ATP-binding protein [K10823, K15583]
- BLC1_0532: peptide ABC transporter, substrate-binding protein [K02035]
- BLC1_1157: putative ABC transporter, substrate-binding protein [K02035]
- BLC1_1416: ABC transporter solute-binding protein [K02035]
- BLC1_0533: peptide ABC transporter, permease protein [K02033]
- BLC1_1155: ABC transporter, permease protein [K02033]
- BLC1_0534: peptide ABC transporter, permease protein [K02034]
- BLC1_1154: ABC transporter, permease protein [K02034]
- BLC1_1153: ABC transporter, ATP-binding protein [K02031]
- BLC1_0535: peptide ABC transporter, ATP-binding protein [K02031]
- BLC1_0536: peptide ABC transporter, ATP-binding protein [K02032]
- BLC1_1569: integral membrane protein [K03217]
- BLC1_0295: preprotein translocase subunit SecE [K03073]
- BLC1_0808: preprotein translocase subunit SecG [K03075]
- BLC1_0384: preprotein translocase subunit SecY [K03076]
- BLC1_0783: preprotein translocase subunit [K03210]
- BLC1_1066: preprotein translocase subunit SecA [K03070; EC 7.4.2.8]
- BLC1_0180: FtsY signal recognition particle [K03110]
- BLC1_0261: signal recognition particle protein [K03106; EC 3.6.5.4]
